One subsystem of 664662.50 (emmamglass/Bacterial_Pathogens_GENRE_Database), a genome-scale metabolic model of Borreliella bavariensis: 3 reactions and 3 genes.
The model file names no subsystems; reactions are grouped by the subsystem or pathway that their identifiers have in BiGG, VMH, KEGG or MetaCyc, so a group may be only a fragment of its pathway.
Identifiers like eat:EAT1b_2867 are KEGG genes, often of other species, which seem to stand in for this genome's matching genes.

1. 10-Formyltetrahydrofolate:L-methionyl-tRNA N-formyltransferase, EC 2.1.2.9
   10-Formyltetrahydrofolate + L-Methionyl-tRNA <-> Tetrahydrofolate + N-Formylmethionyl-tRNA + H+  (cytosol)
   Genes: eat:EAT1b_2867 or bga:BG0063

2. Methenyltetrahydrofolate Cyclohydrolase, EC 3.5.4.9
   H+ + 10-Formyltetrahydrofolate <-> 5-10-Methenyltetrahydrofolate + H2O  (cytosol)
   Genes: bga:BG0026

3. Methylenetetrahydrofolate Dehydrogenase (Nadp+), EC 1.5.1.5
   NADPH + 5-10-Methenyltetrahydrofolate <-> NADP + 5-10-Methylenetetrahydrofolate  (cytosol)
   Genes: bga:BG0026

Subsystem: One carbon pool by folate